One subsystem of Path2Models BMID000000141168, a genome-scale metabolic model of Acidithiobacillus caldus (strain SM-1): 3 reactions and 1 gene.
The model assigns no subsystems; reactions are grouped by the KEGG pathway of their KEGG reaction, so a group may be only a fragment of its pathway. Arrows are two-way because the pipeline did not curate directions.

1. R05297, EC 4.2.1.132, 4.2.1.80
   2-Hydroxy-cis-hex-2,4-dienoate + H2O ⇌ 4-hydroxy-2-oxohexanoate  (intracellular)

2. R05298, EC 4.1.3.-, 4.1.3.39
   pyruvate + propanal ⇌ 4-hydroxy-2-oxohexanoate  (intracellular)
   Genes: MetaCyc_GJBS_2439_MONOMER

3. acetaldehyde:NAD+ oxidoreductase (CoA-acetylating), EC 1.2.1.10
   H(+) + NADH(2-) + acetyl-CoA(4-) ⇌ CoA + acetaldehyde + NAD(+)  (intracellular)

Subsystem: Xylene degradation